A KEGG organism pathway
Organism: Roseobacter ponti (Prokaryotes > Bacteria > Alphaproteobacteria > Roseobacter)
Derived from the reference map by orthology, which does not show that the pathway is active here.

## Reaction sequence 1 (genes listed for only part of it)
1) Nitrate => Nitrite. Reaction R00798. No gene is listed for this step.
2) Nitrite => Nitric oxide. Nitric oxide + H2O + Ferricytochrome c <=> Nitrite + Ferrocytochrome c + H+ (R00783, EC 1.7.2.1). Catalysed by nitrite reductase (NO-forming): nirK (G3256_03560). Alternatively: Nitric oxide + H2O + Oxidized azurin <=> Nitrite + Reduced azurin + H+ (R00785, EC 1.7.2.1). Catalysed by nitrite reductase (NO-forming): nirK.
3) Nitric oxide => Nitrous oxide. 2 Nitric oxide + 2 Ferrocytochrome c + 2 H+ <=> Nitrous oxide + 2 Ferricytochrome c + H2O (R00294, EC 1.7.2.5). Catalysed by nitric oxide reductase subunit C: G3256_03540; nitric oxide reductase subunit B: G3256_03535.
4) Nitrous oxide => Nitrogen. Reaction R02804. No gene is listed for this step.

This pathway is Nitrogen cycle - Roseobacter ponti.
KEGG pathway rpon01310
Class: Pathway map

This map is essentially the same as map00910 Nitrogen metabolism, but an emphasis here is how chemical compounds are transformed as a biogeochemical cycle and how different microorganisms are involved in specific transformation processes represented by KEGG module M numbers. They include: nitrogen fixation of converting atmospheric nitrogen to ammonia by diazotrophs, such as Rhizobium and Klebsiella, nitrification or oxidation of ammonia to nitrite and nitrate by denitrifying bacteria, such as Nitrosospira, denitrification or reduction of nitrate ultimately to molecular nitrogen by denitrifying bacteria, such as Pseudomonas, dissimilatory nitrate reduction from nitrate to ammonia by many bacteria including Enterobacteria, and annamox or anaerobic ammonium oxidation for conversion of nitrite and ammonium ion directly to molecular nitrogen by certain Planctomycetota. In the nitrogen cycle, eukaryotes are involved only in the energy-consuming assimilatory nitrate reduction. More details of organism groups responsible for each transformation step can be viewed from Taxonomy mapping.
